1314884.3 (emmamglass/ProbioticsAndWomensHealth): Valine, leucine and isoleucine degradation
Organism: Lactobacillus acidophilus La-14
9 reactions and 2 genes.
The model file names no subsystems; reactions are grouped by the subsystem or pathway that their identifiers have in BiGG, VMH, KEGG or MetaCyc, so a group may be only a fragment of its pathway.
Gene identifiers with a prefix, such as lac:LBA1341, appear to be sequence matches in KEGG and can belong to other species.

1. Valine Transaminase, EC 2.6.1.42, 2.6.1.6
   L-Valine + 2-Oxoglutarate <=> L-Glutamate + 3-Methyl-2-oxobutanoate  (cytosol)
   Genes: lac:LBA1341

2. Isoleucine Transaminase, EC 2.6.1.42
   L-Isoleucine + 2-Oxoglutarate <=> 3MOP + L-Glutamate  (cytosol)
   Genes: lac:LBA1341

3. BRANCHED-CHAINAMINOTRANSFERLEU-RXN, EC 2.6.1.42, 2.6.1.6, 2.6.1.67
   L-Leucine + 2-Oxoglutarate <=> 4MOP + L-Glutamate  (cytosol)
   Genes: lac:LBA1341

4. 4-Methyl-2-Oxopentanoate:Ferredoxin Oxidoreductase (Decarboxylating; Coa-3-Methylbutanoylating), EC 1.2.7.7
   CoA + 4MOP + 2 Oxidizedferredoxin <=> CO2 + H+ + Isovaleryl-CoA + 2 Reducedferredoxin  (cytosol)

5. 3-Methylbutanoyl-CoA:(acceptor) 2,3-oxidoreductase, EC 1.3.8.4, 1.3.99.10, 1.3.99.3
   FAD + Isovaleryl-CoA <=> Dimethylacryloyl-CoA + FADH2  (cytosol)

6. Enoyl-Coa Hydratase, 3-Hydroxyisovaleryl-Coa Forming, EC 4.2.1.17
   Dimethylacryloyl-CoA + H2O <=> 3-Hydroxyisovaleryl-CoA  (cytosol)
   Genes: dex:HWD60_13890

7. (S)-3-Hydroxyisobutyryl-CoA hydro-lyase, EC 4.2.1.17
   Methacrylyl-CoA + H2O <=> (S)-3-Hydroxyisobutyryl-CoA  (cytosol)
   Genes: dex:HWD60_13890

8. Unsaturated Acyl-Coa Hydratase, EC 4.2.1.17
   2-methyl-3-hydroxy-butyryl-CoA <=> Tiglyl-CoA + H2O  (cytosol)
   Genes: dex:HWD60_13890

9. (S)-3-Hydroxy-3-Methylglutaryl-Coa Hydro-Lyase (Trans-3-Methylglutaconyl-Coa-Forming), EC 4.2.1.18
   HMG-CoA <=> 3-Methylglutaconyl-CoA + H2O  (cytosol)

Genes: lac:LBA1341, dex:HWD60_13890